Phenylalanine, tyrosine and tryptophan biosynthesis in Leptospira interrogans serovar Icterohaemorrhagiae
Subsystem of 90062.4 (emmamglass/PATHGENN), a genome-scale metabolic model of Leptospira interrogans serovar Icterohaemorrhagiae. It holds 18 reactions and 20 genes.
The model file names no subsystems; reactions are grouped by the subsystem or pathway that their identifiers have in BiGG, VMH, KEGG or MetaCyc, so a group may be only a fragment of its pathway.
Identifiers like hfr:G5S34_23215 are KEGG genes, often of other species, which seem to stand in for this genome's matching genes.

- Pretyrosine + H+ → L-Phenylalanine + H2O + CO2 in the cytosol. L-Arogenate hydro-lyase (decarboxylating) (EC 4.2.1.51, 4.2.1.91), encoded by hfr:G5S34_23215 or lil:LA_1256 or fva:FV113G1_16900.
- D-Erythrose4-phosphate + H2O + Phosphoenolpyruvate → DAHP + Phosphate in the cytosol. Dahpsyn-Rxn.N (EC 2.5.1.54, 4.1.2.15), encoded by lic:LIC_13162.
- DAHP → Phosphate + 5-Dehydroquinate in the cytosol. 3-Dehydroquinate-Synthase-Rxn.D (EC 4.2.3.4), encoded by lil:LB_086.
- 5-Dehydroquinate ⇌ 3-Dehydroshikimate + H2O in the cytosol. 3-DEHYDROQUINATE-DEHYDRATASE-RXN (EC 4.2.1.10), encoded by puv:PUV_21100 or lic:LIC_10039.
- Shikimate + NADP ⇌ NADPH + H+ + 3-Dehydroshikimate in the cytosol. Shikimate 5-Dehydrogenase (EC 1.1.1.25, 1.1.1.282), encoded by puv:PUV_21100 or lil:LA_0638.
- ATP + Shikimate ⇌ ADP + H+ + 3-phosphoshikimate in the cytosol. ATP:shikimate 3-phosphotransferase (EC 2.7.1.71), encoded by lil:LB_123.
- 3-phosphoshikimate + Phosphoenolpyruvate → 5-O--1-Carboxyvinyl-3-phosphoshikimate + Phosphate in the cytosol. 3-Phosphoshikimate 1-Carboxyvinyltransferase (EC 2.5.1.19), encoded by lic:LIC_12449 or een:BBD30_05545.
- 5-O--1-Carboxyvinyl-3-phosphoshikimate → Phosphate + Chorismate in the cytosol. Chorismate Synthase (EC 4.2.3.5), encoded by lil:LA_0157.
- Chorismate → Prephenate in the cytosol. Chorismate Mutase (EC 5.4.99.5), encoded by lil:LA_1256.
- Prephenate + H+ → Phenylpyruvate + H2O + CO2 in the cytosol. Prephenate Dehydratase (EC 4.2.1.51, 4.2.1.91), encoded by hfr:G5S34_23215 or lil:LA_1256 or fva:FV113G1_16900.
- NAD + Prephenate → NADH + CO2 + p-hydroxyphenylpyruvate in the cytosol. Prephenate Dehydrogenase (EC 1.3.1.12), encoded by lil:LA_1257.
- L-Glutamine + Chorismate → Pyruvate + L-Glutamate + H+ + Anthranilate in the cytosol. ANS (EC 4.1.3.27), encoded by lic:LIC_10582 or lil:LA_3629.
- Anthranilate + PRPP → N-5-phosphoribosyl-anthranilate + PPi + H+ in the cytosol. ANPRT (EC 2.4.2.18), encoded by lil:LA_1140.
- N-5-phosphoribosyl-anthranilate ⇌ 1-(2-carboxyphenylamino)-1-deoxyribulose 5-phosphate in the cytosol. Pra Isomerase (EC 5.3.1.24), encoded by lis:LIL_11897.
- H+ + 1-(2-carboxyphenylamino)-1-deoxyribulose 5-phosphate → H2O + CO2 + Indoleglycerol phosphate in the cytosol. 1-(2-Carboxyphenylamino)-1-deoxy-D-ribulose-5-phosphate (EC 4.1.1.48), encoded by lil:LA_0840.
- Indoleglycerol phosphate ⇌ indol + Glyceraldehyde3-phosphate in the cytosol. (1S,2R)-1-C-(Indol-3-Yl)Glycerol 3-Phosphate D-Glyceraldehyde-3-Phosphate-Lyase (EC 4.1.2.8, 4.2.1.20), encoded by lil:LA_3288 or lil:LA_3289.
- L-Serine + indol → L-Tryptophan + H2O in the cytosol. L-Serine hydro-lyase (adding indoleglycerol-phosphate) (EC 4.2.1.122, 4.2.1.20), encoded by lil:LA_3288 or lil:LA_3289.
- NH3 + Chorismate → H2O + Pyruvate + H+ + Anthranilate in the cytosol. Chorismate Pyruvate-Lyase (Amino-Accepting; Anthranilate-Forming) (EC 4.1.3.27), encoded by lic:LIC_10582 or lil:LA_3629.

Genes: lil:LA_1140, hfr:G5S34_23215, lil:LA_1256, fva:FV113G1_16900, lic:LIC_12449, een:BBD30_05545, lic:LIC_13162, lil:LA_0157, puv:PUV_21100, lic:LIC_10039, lil:LA_0638, lil:LB_086, lil:LB_123, lic:LIC_10582, lil:LA_3629, lis:LIL_11897, lil:LA_3288, lil:LA_3289, lil:LA_1257, lil:LA_0840